Cardiolipin Biosynthesis CL(i-12:0/14:0/i-22:0/a-25:0) (SMP0231259)

Organism: Homo sapiens
Category: Metabolite Pathway / Metabolic

Description
Cardiolipin (CL) is an important component of the inner mitochondrial membrane where it constitutes about 20% of the total lipid composition. It is essential for the optimal function of numerous enzymes that are involved in mitochondrial energy metabolism (Wikipedia). Cardiolipin biosynthesis occurs mainly in the mitochondria, but there also exists an alternative synthesis route for CDP-diacylglycerol that takes place in the endoplasmic reticulum. This second route may supplement this pathway. All membrane-localized enzymes are coloured dark green in the image. First, dihydroxyacetone phosphate (or glycerone phosphate) from glycolysis is used by the cytosolic enzyme glycerol-3-phosphate dehydrogenase [NAD(+)] to synthesize sn-glycerol 3-phosphate. Second, the mitochondrial outer membrane enzyme glycerol-3-phosphate acyltransferase esterifies an acyl-group to the sn-1 position of sn-glycerol 3-phosphate to form 1-acyl-sn-glycerol 3-phosphate (lysophosphatidic acid or LPA). Third, the enzyme 1-acyl-sn-glycerol-3-phosphate acyltransferase converts LPA into phosphatidic acid (PA or 1,2-diacyl-sn-glycerol 3-phosphate) by esterifying an acyl-group to the sn-2 position of the glycerol backbone. PA is then transferred to the inner mitochondrial membrane to continue cardiolipin synthesis. Fourth, magnesium-dependent phosphatidate cytidylyltransferase catalyzes the conversion of PA into CDP-diacylglycerol. Fifth, CDP-diacylglycerol--glycerol-3-phosphate 3-phosphatidyltransferase synthesizes phosphatidylglycerophosphate (PGP). Sixth, phosphatidylglycerophosphatase and protein-tyrosine phosphatase dephosphorylates PGP to form phosphatidylglycerol (PG). Last, cardiolipin synthase catalyzes the synthesis of cardiolipin by transferring a phosphatidyl group from a second CDP-diacylglycerol to PG. It requires a divalent metal cation cofactor.

Reactions among these elements
1. Dihydroxyacetone phosphate + NADH => Glycerol 3-phosphate + NAD; enzyme: Glycerol-3-phosphate dehydrogenase [NAD(+)], cytoplasmic (GPD1)
2. Isododecanoyl-CoA + Glycerol 3-phosphate => Coenzyme A + LysoPA(i-12:0/0:0); enzyme: Glycerol-3-phosphate acyltransferase (GPAM)

Proteins
Glycerol-3-phosphate dehydrogenase [NAD(+)], cytoplasmic (GPD1, P21695); 1-Acyl-sn-glycerol-3-phosphate acyltransferase epsilon (AGPAT5, Q9NUQ2); Phosphatidate cytidylyltransferase 2 (CDS2, O95674); CDP-diacylglycerol--glycerol-3-phosphate 3-phosphatidyltransferase, mitochondrial (PGS1, Q32NB8); Phosphatidylglycerophosphatase and protein-tyrosine phosphatase 1 (PTPMT1, Q8WUK0); Cardiolipin synthase (CRLS1, Q9UJA2); Glycerol-3-phosphate acyltransferase

Genes in the diagram
GPAM

Metabolites
CDP-DG(i-22:0/a-25:0); Coenzyme A; Cytidine monophosphate; Cytidine triphosphate; Dihydroxyacetone phosphate; Glycerol 3-phosphate; Hydrogen Ion; Isododecanoyl-CoA; LysoPA(i-12:0/0:0); NAD; NADH; PG(16:0/16:0); Phosphate; Pyrophosphate; Tetradecanoyl-CoA ; Water

References
PMID 16678169, PMID 21173190, PMID 22409430, PMID 16460752, PMID 24549054, PMID 7772607, PMID 14702039, PMID 17974005